EMBL GEMs Prevotella albensis DSM 11370 JCM 12258: Citric Acid Cycle
Organism: Prevotella albensis DSM 11370 JCM 12258
6 reactions and 6 genes.
The model file names no subsystems; reactions are grouped by the subsystem or pathway that their identifiers have in BiGG, VMH, KEGG or MetaCyc, so a group may be only a fragment of its pathway.

reaction | equation | compartment | EC | gene rule | PMID
Fumarase | Fumarate + H2O ⇌ L-Malate | cytosol | 4.2.1.2 | WP_027452723.1 | -
Malate dehydrogenase | L-Malate + NAD+ ⇌ H+ + NADH + Oxaloacetate | cytosol | 1.1.1.37 | WP_024989752.1 | -
Citrate synthase | Acetyl-CoA + H2O + Oxaloacetate → Citrate + CoA + H+ | cytosol | 2.3.3.3 | WP_024989890.1 | -
Aconitase | Citrate ⇌ Isocitrate | cytosol | 4.2.1.3 | WP_024989889.1 | -
Isocitrate dehydrogenase (NADP) | Isocitrate + NADP+ ⇌ 2-Oxoglutarate + CO2 + NADPH | cytosol | 1.1.1.42 | WP_024990537.1 | -
2 oxoglutarate decarboxylase | 2-Oxoglutarate + H+ → CO2 + Succinic semialdehyde | cytosol | 4.1.1.71 | WP_024989077.1 | -

Genes: WP_024989889.1, WP_024989890.1, WP_027452723.1, WP_024990537.1, WP_024989752.1, WP_024989077.1